Reactions with no subsystem in Komagataella phaffii GS115 (part 15 of 129)
Subsystem of modelPP_EST (edkerk/pcSecYeastSpecies), a genome-scale metabolic model of Komagataella phaffii GS115. It holds 18090 reactions and 849 genes.

reaction | equation | compartment | EC | gene rule | PMID
PAS_chr1-1_0044_ERNG_FLII_NG_sec_Rot2p_complex: PAS_chr1-1_0044_OG_M1_ERNG_FLII_NG_Rot2p_complex ER Glycan trimming II | H2O + PAS_chr1-1_0044_OG_M1_G2M9 → D-Glucose + PAS_chr1-1_0044_OG_M1_G1M9 | endoplasmic reticulum | - | - | -
PAS_chr1-1_0044_ERNG_FLIII_NG_sec_Rot2p_complex: PAS_chr1-1_0044_OG_M1_ERNG_FLIII_NG_Rot2p_complex ER Glycan trimming III | H2O + PAS_chr1-1_0044_OG_M1_G1M9 → D-Glucose + PAS_chr1-1_0044_OG_M1_M9 | endoplasmic reticulum | - | - | -
PAS_chr1-1_0044_ERNG_FLIV_NG_sec_Mns1p_complex: PAS_chr1-1_0044_OG_M1_ERNG_FLIV_NG_Mns1p_complex ER demanosylation I | H2O + PAS_chr1-1_0044_OG_M1_M9 → D-Mannose + PAS_chr1-1_0044_OG_M1_M8 | endoplasmic reticulum | - | - | -
PAS_chr1-1_0044_COPII_TransM_ERGL1B_sec_Sec12p_Sar1p_Sec23p_Sec24p_Bet1p_Bos1p_complex: PAS_chr1-1_0044_OG_M1_M8_COPII_TransM_ERGL1B_sec_Sec12p_Sar1p_Sec23p_Sec24p_Bet1p_Bos1p_complex Pre budding complex forming for soluble proteins | H2O + GTP + PAS_chr1-1_0044_OG_M1_M8 → Phosphate + H+ + GDP + PAS_chr1-1_0044_OG_M1_M8_COP_coated | endoplasmic reticulum | - | - | -
PAS_chr1-1_0044_COPII_TransM_ERGL1B_sec_Sec12p_Sar1p_Shl23p_Lst1p_Bet1p_Bos1p_complex: PAS_chr1-1_0044_OG_M1_M8_COPII_TransM_ERGL1B_sec_Sec12p_Sar1p_Shl23p_Lst1p_Bet1p_Bos1p_complex Pre budding complex forming for soluble proteins | H2O + GTP + PAS_chr1-1_0044_OG_M1_M8 → Phosphate + H+ + GDP + PAS_chr1-1_0044_OG_M1_M8_COP_coated | endoplasmic reticulum | - | - | -
PAS_chr1-1_0044_misfold_ERAD_sec_Kar2p_complex: PAS chr1-1 0044 OG M1 M9 ERAD misfold sec Kar2p complex | 8 ATP + 8 H2O + PAS_chr1-1_0044_OG_M1_M9 → 8 ADP + 8 Phosphate + 8 H+ + PAS_chr1-1_0044_OG_M1_M9_misf | endoplasmic reticulum | - | - | -
PAS_chr1-1_0044_ERAD2B: PAS chr1-1 0044 OG M1 M9 ERAD2B | PAS_chr1-1_0044_OG_M1_M9_misf → PAS_chr1-1_0044_OG_M1_M9_misf_G1 | endoplasmic reticulum | - | - | -
PAS_chr1-1_0044_ERAD3A_sec_Mns1p_complex: PAS_chr1-1_0044_OG_M1_M9_ER demanosylation_s_ERAD3A_sec_Mns1p_complex | H2O + PAS_chr1-1_0044_OG_M1_M9_misf_G1 → D-Mannose + PAS_chr1-1_0044_OG_M1_M9_misf_G2 | endoplasmic reticulum | - | - | -
PAS_chr1-1_0044_ERAD4A_sec_Mnl1p_Pdi1p_complex: PAS_chr1-1_0044_OG_M1_M9_ERNG_FL_NG_Htm1p_Pdi1P complex ER demanosylation | H2O + PAS_chr1-1_0044_OG_M1_M9_misf_G2 → D-Mannose + PAS_chr1-1_0044_OG_M1_M9_misf_G3 | endoplasmic reticulum | - | - | -
PAS_chr1-1_0044_ERAD5B: PAS chr1-1 0044 OG M1 M9 GPImisfoldII | PAS_chr1-1_0044_OG_M1_M9_misf_G3 → PAS_chr1-1_0044_OG_M1_M9_misf_G4 | endoplasmic reticulum | - | - | -
PAS_chr1-1_0044_ERADM_sec_Ubc6p_Ubc7p_Hrd1p_Hrd3p_Der1p_complex: PAS chr1-1 0044 OG M1 M9 sec Ubc6p Ubc7p Hrd1p Hrd3p Der1p complex | PAS_chr1-1_0044_OG_M1_M9_misf_G4 → PAS_chr1-1_0044_OG_M1_M9_misf_G5 | endoplasmic reticulum | - | - | -
PAS_chr1-1_0044_ERADM2_sec_Ubc6p_Ubc7p_Doa10p_complex: PAS chr1-1 0044 OG M1 M9 ERADM2 sec Ubc6p Ubc7p Doa10p complex | PAS_chr1-1_0044_OG_M1_M9_misf_G4 → PAS_chr1-1_0044_OG_M1_M9_misf_G5 | endoplasmic reticulum | - | - | -
PAS_chr1-1_0044_cycle_accumulation: PAS chr1-1 0044 OG M1 M9 cycle accumulation | PAS_chr1-1_0044_OG_M1_M9_misf → PAS_chr1-1_0044_OG_M1_M9_misf2 | endoplasmic reticulum | - | - | -
PAS_chr1-1_0044_cycle_accumulation_sec_acc_Kar2p_complex: PAS chr1-1 0044 OG M1 M9 cycle accumulation sec acc kar2p complex | 80 ATP + 80 H2O + PAS_chr1-1_0044_OG_M1_M9_misf2 → 80 ADP + 80 Phosphate + 80 H+ + PAS_chr1-1_0044_OG_M1_M9_misfolding_acc | endoplasmic reticulum | - | - | -
PAS_chr1-1_0069_ERNG_NG_sec_OSTC_complex: PAS_chr1-1_0069_OG_M1_ERNG_NG_OSTC_complex ER N-glycosylation | (Glc)3(GlcNAc)2(Man)9(PP-Dol)1 + PAS_chr1-1_0069_OG_M1 → Dolichyl phosphate + PAS_chr1-1_0069_OG_M1_G3M9 | endoplasmic reticulum | - | - | -
PAS_chr1-1_0069_ERNG_FLI_NG_sec_Cwh41p_complex: PAS_chr1-1_0069_OG_M1_ERNG_FLI_NG_Cwh41p_complex ER Glycan trimming I | H2O + PAS_chr1-1_0069_OG_M1_G3M9 → D-Glucose + PAS_chr1-1_0069_OG_M1_G2M9 | endoplasmic reticulum | - | - | -
PAS_chr1-1_0069_ERNG_FLII_NG_sec_Rot2p_complex: PAS_chr1-1_0069_OG_M1_ERNG_FLII_NG_Rot2p_complex ER Glycan trimming II | H2O + PAS_chr1-1_0069_OG_M1_G2M9 → D-Glucose + PAS_chr1-1_0069_OG_M1_G1M9 | endoplasmic reticulum | - | - | -
PAS_chr1-1_0069_ERNG_FLIII_NG_sec_Rot2p_complex: PAS_chr1-1_0069_OG_M1_ERNG_FLIII_NG_Rot2p_complex ER Glycan trimming III | H2O + PAS_chr1-1_0069_OG_M1_G1M9 → D-Glucose + PAS_chr1-1_0069_OG_M1_M9 | endoplasmic reticulum | - | - | -
PAS_chr1-1_0069_ERNG_FLIV_NG_sec_Mns1p_complex: PAS_chr1-1_0069_OG_M1_ERNG_FLIV_NG_Mns1p_complex ER demanosylation I | H2O + PAS_chr1-1_0069_OG_M1_M9 → D-Mannose + PAS_chr1-1_0069_OG_M1_M8 | endoplasmic reticulum | - | - | -
PAS_chr1-1_0069_COPII_TransM_ERGL1B_sec_Sec12p_Sar1p_Sec23p_Sec24p_Bet1p_Bos1p_complex: PAS_chr1-1_0069_OG_M1_M8_COPII_TransM_ERGL1B_sec_Sec12p_Sar1p_Sec23p_Sec24p_Bet1p_Bos1p_complex Pre budding complex forming for soluble proteins | H2O + GTP + PAS_chr1-1_0069_OG_M1_M8 → Phosphate + H+ + GDP + PAS_chr1-1_0069_OG_M1_M8_COP_coated | endoplasmic reticulum | - | - | -
PAS_chr1-1_0069_COPII_TransM_ERGL1B_sec_Sec12p_Sar1p_Shl23p_Lst1p_Bet1p_Bos1p_complex: PAS_chr1-1_0069_OG_M1_M8_COPII_TransM_ERGL1B_sec_Sec12p_Sar1p_Shl23p_Lst1p_Bet1p_Bos1p_complex Pre budding complex forming for soluble proteins | H2O + GTP + PAS_chr1-1_0069_OG_M1_M8 → Phosphate + H+ + GDP + PAS_chr1-1_0069_OG_M1_M8_COP_coated | endoplasmic reticulum | - | - | -
PAS_chr1-1_0069_misfold_ERAD_sec_Kar2p_complex: PAS chr1-1 0069 OG M1 M9 ERAD misfold sec Kar2p complex | 14 ATP + 14 H2O + PAS_chr1-1_0069_OG_M1_M9 → 14 ADP + 14 Phosphate + 14 H+ + PAS_chr1-1_0069_OG_M1_M9_misf | endoplasmic reticulum | - | - | -
PAS_chr1-1_0069_ERAD2B: PAS chr1-1 0069 OG M1 M9 ERAD2B | PAS_chr1-1_0069_OG_M1_M9_misf → PAS_chr1-1_0069_OG_M1_M9_misf_G1 | endoplasmic reticulum | - | - | -
PAS_chr1-1_0069_ERAD3A_sec_Mns1p_complex: PAS_chr1-1_0069_OG_M1_M9_ER demanosylation_s_ERAD3A_sec_Mns1p_complex | H2O + PAS_chr1-1_0069_OG_M1_M9_misf_G1 → D-Mannose + PAS_chr1-1_0069_OG_M1_M9_misf_G2 | endoplasmic reticulum | - | - | -
PAS_chr1-1_0069_ERAD4A_sec_Mnl1p_Pdi1p_complex: PAS_chr1-1_0069_OG_M1_M9_ERNG_FL_NG_Htm1p_Pdi1P complex ER demanosylation | H2O + PAS_chr1-1_0069_OG_M1_M9_misf_G2 → D-Mannose + PAS_chr1-1_0069_OG_M1_M9_misf_G3 | endoplasmic reticulum | - | - | -
PAS_chr1-1_0069_ERAD5B: PAS chr1-1 0069 OG M1 M9 GPImisfoldII | PAS_chr1-1_0069_OG_M1_M9_misf_G3 → PAS_chr1-1_0069_OG_M1_M9_misf_G4 | endoplasmic reticulum | - | - | -
PAS_chr1-1_0069_ERADM_sec_Ubc6p_Ubc7p_Hrd1p_Hrd3p_Der1p_complex: PAS chr1-1 0069 OG M1 M9 sec Ubc6p Ubc7p Hrd1p Hrd3p Der1p complex | PAS_chr1-1_0069_OG_M1_M9_misf_G4 → PAS_chr1-1_0069_OG_M1_M9_misf_G5 | endoplasmic reticulum | - | - | -
PAS_chr1-1_0069_ERADM2_sec_Ubc6p_Ubc7p_Doa10p_complex: PAS chr1-1 0069 OG M1 M9 ERADM2 sec Ubc6p Ubc7p Doa10p complex | PAS_chr1-1_0069_OG_M1_M9_misf_G4 → PAS_chr1-1_0069_OG_M1_M9_misf_G5 | endoplasmic reticulum | - | - | -
PAS_chr1-1_0069_cycle_accumulation: PAS chr1-1 0069 OG M1 M9 cycle accumulation | PAS_chr1-1_0069_OG_M1_M9_misf → PAS_chr1-1_0069_OG_M1_M9_misf2 | endoplasmic reticulum | - | - | -
PAS_chr1-1_0069_cycle_accumulation_sec_acc_Kar2p_complex: PAS chr1-1 0069 OG M1 M9 cycle accumulation sec acc kar2p complex | 140 ATP + 140 H2O + PAS_chr1-1_0069_OG_M1_M9_misf2 → 140 ADP + 140 Phosphate + 140 H+ + PAS_chr1-1_0069_OG_M1_M9_misfolding_acc | endoplasmic reticulum | - | - | -
PAS_chr1-1_0103_ERNG_NG_sec_OSTC_complex: PAS_chr1-1_0103_OG_M1_ERNG_NG_OSTC_complex ER N-glycosylation | (Glc)3(GlcNAc)2(Man)9(PP-Dol)1 + PAS_chr1-1_0103_OG_M1 → Dolichyl phosphate + PAS_chr1-1_0103_OG_M1_G3M9 | endoplasmic reticulum | - | - | -
PAS_chr1-1_0103_ERNG_FLI_NG_sec_Cwh41p_complex: PAS_chr1-1_0103_OG_M1_ERNG_FLI_NG_Cwh41p_complex ER Glycan trimming I | H2O + PAS_chr1-1_0103_OG_M1_G3M9 → D-Glucose + PAS_chr1-1_0103_OG_M1_G2M9 | endoplasmic reticulum | - | - | -
PAS_chr1-1_0103_ERNG_FLII_NG_sec_Rot2p_complex: PAS_chr1-1_0103_OG_M1_ERNG_FLII_NG_Rot2p_complex ER Glycan trimming II | H2O + PAS_chr1-1_0103_OG_M1_G2M9 → D-Glucose + PAS_chr1-1_0103_OG_M1_G1M9 | endoplasmic reticulum | - | - | -
PAS_chr1-1_0103_ERNG_FLIII_NG_sec_Rot2p_complex: PAS_chr1-1_0103_OG_M1_ERNG_FLIII_NG_Rot2p_complex ER Glycan trimming III | H2O + PAS_chr1-1_0103_OG_M1_G1M9 → D-Glucose + PAS_chr1-1_0103_OG_M1_M9 | endoplasmic reticulum | - | - | -
PAS_chr1-1_0103_ERNG_FLIV_NG_sec_Mns1p_complex: PAS_chr1-1_0103_OG_M1_ERNG_FLIV_NG_Mns1p_complex ER demanosylation I | H2O + PAS_chr1-1_0103_OG_M1_M9 → D-Mannose + PAS_chr1-1_0103_OG_M1_M8 | endoplasmic reticulum | - | - | -
PAS_chr1-1_0103_COPII_normal_ERGL1A_sec_Sec12p_Sar1p_Sec23p_Sec24p_Erv29p_Bet1p_Bos1p_complex: PAS_chr1-1_0103_OG_M1_M8_s_COPII_normal_ERGL1A_sec_Sec12p_Sar1p_Sec23p_Sec24p_Erv29p_Bet1p_Bos1p_complex Pre budding complex forming for soluble proteins | H2O + GTP + PAS_chr1-1_0103_OG_M1_M8 → Phosphate + H+ + GDP + PAS_chr1-1_0103_OG_M1_M8_COP_coated | endoplasmic reticulum | - | - | -
PAS_chr1-1_0103_COPII_normal_ERGL1A_sec_Sec12p_Sar1p_Shl23p_Lst1p_Erv29p_Bet1p_Bos1p_complex: PAS_chr1-1_0103_OG_M1_M8_s_COPII_normal_ERGL1A_sec_Sec12p_Sar1p_Shl23p_Lst1p_Erv29p_Bet1p_Bos1p_complex Pre budding complex forming for soluble proteins | H2O + GTP + PAS_chr1-1_0103_OG_M1_M8 → Phosphate + H+ + GDP + PAS_chr1-1_0103_OG_M1_M8_COP_coated | endoplasmic reticulum | - | - | -
PAS_chr1-1_0103_misfold_ERAD_sec_Kar2p_complex: PAS chr1-1 0103 OG M1 M9 ERAD misfold sec Kar2p complex | 8 ATP + 8 H2O + PAS_chr1-1_0103_OG_M1_M9 → 8 ADP + 8 Phosphate + 8 H+ + PAS_chr1-1_0103_OG_M1_M9_misf | endoplasmic reticulum | - | - | -
PAS_chr1-1_0103_ERAD2B: PAS chr1-1 0103 OG M1 M9 ERAD2B | PAS_chr1-1_0103_OG_M1_M9_misf → PAS_chr1-1_0103_OG_M1_M9_misf_G1 | endoplasmic reticulum | - | - | -
PAS_chr1-1_0103_ERAD3A_sec_Mns1p_complex: PAS_chr1-1_0103_OG_M1_M9_ER demanosylation_s_ERAD3A_sec_Mns1p_complex | H2O + PAS_chr1-1_0103_OG_M1_M9_misf_G1 → D-Mannose + PAS_chr1-1_0103_OG_M1_M9_misf_G2 | endoplasmic reticulum | - | - | -
PAS_chr1-1_0103_ERAD4A_sec_Mnl1p_Pdi1p_complex: PAS_chr1-1_0103_OG_M1_M9_ERNG_FL_NG_Htm1p_Pdi1P complex ER demanosylation | H2O + PAS_chr1-1_0103_OG_M1_M9_misf_G2 → D-Mannose + PAS_chr1-1_0103_OG_M1_M9_misf_G3 | endoplasmic reticulum | - | - | -
PAS_chr1-1_0103_ERAD5B: PAS chr1-1 0103 OG M1 M9 GPImisfoldII | PAS_chr1-1_0103_OG_M1_M9_misf_G3 → PAS_chr1-1_0103_OG_M1_M9_misf_G4 | endoplasmic reticulum | - | - | -
PAS_chr1-1_0103_ERADL_sec_Ubc6p_Ubc7p_Yos9p_Hrd1p_Hrd3p_Der1p_Usa1p_complex: PAS_chr1-1_0103_OG_M1_M9_Survaliancecplx formation of misfoled protein_Yos9p_Hrd3p_Hrd1p_Usa1p_Der1p | PAS_chr1-1_0103_OG_M1_M9_misf_G4 → PAS_chr1-1_0103_OG_M1_M9_misf_G5 | endoplasmic reticulum | - | - | -
PAS_chr1-1_0103_cycle_accumulation: PAS chr1-1 0103 OG M1 M9 cycle accumulation | PAS_chr1-1_0103_OG_M1_M9_misf → PAS_chr1-1_0103_OG_M1_M9_misf2 | endoplasmic reticulum | - | - | -
PAS_chr1-1_0103_cycle_accumulation_sec_acc_Kar2p_complex: PAS chr1-1 0103 OG M1 M9 cycle accumulation sec acc kar2p complex | 80 ATP + 80 H2O + PAS_chr1-1_0103_OG_M1_M9_misf2 → 80 ADP + 80 Phosphate + 80 H+ + PAS_chr1-1_0103_OG_M1_M9_misfolding_acc | endoplasmic reticulum | - | - | -
PAS_chr1-1_0127_ERNG_NG_sec_OSTC_complex: PAS_chr1-1_0127_ERNG_NG_OSTC_complex ER N-glycosylation | (Glc)3(GlcNAc)2(Man)9(PP-Dol)1 + PAS_chr1-1_0127 → Dolichyl phosphate + PAS_chr1-1_0127_G3M9 | endoplasmic reticulum | - | - | -
PAS_chr1-1_0127_ERNG_FLI_NG_sec_Cwh41p_complex: PAS_chr1-1_0127_ERNG_FLI_NG_Cwh41p_complex ER Glycan trimming I | H2O + PAS_chr1-1_0127_G3M9 → D-Glucose + PAS_chr1-1_0127_G2M9 | endoplasmic reticulum | - | - | -
PAS_chr1-1_0127_ERNG_FLII_NG_sec_Rot2p_complex: PAS_chr1-1_0127_ERNG_FLII_NG_Rot2p_complex ER Glycan trimming II | H2O + PAS_chr1-1_0127_G2M9 → D-Glucose + PAS_chr1-1_0127_G1M9 | endoplasmic reticulum | - | - | -
PAS_chr1-1_0127_ERNG_FLIII_NG_sec_Rot2p_complex: PAS_chr1-1_0127_ERNG_FLIII_NG_Rot2p_complex ER Glycan trimming III | H2O + PAS_chr1-1_0127_G1M9 → D-Glucose + PAS_chr1-1_0127_M9 | endoplasmic reticulum | - | - | -
PAS_chr1-1_0127_ERNG_FLIV_NG_sec_Mns1p_complex: PAS_chr1-1_0127_ERNG_FLIV_NG_Mns1p_complex ER demanosylation I | H2O + PAS_chr1-1_0127_M9 → D-Mannose + PAS_chr1-1_0127_M8 | endoplasmic reticulum | - | - | -
PAS_chr1-1_0127_COPII_normal_ERGL1A_sec_Sec12p_Sar1p_Sec23p_Sec24p_Erv29p_Bet1p_Bos1p_complex: PAS_chr1-1_0127_M8_s_COPII_normal_ERGL1A_sec_Sec12p_Sar1p_Sec23p_Sec24p_Erv29p_Bet1p_Bos1p_complex Pre budding complex forming for soluble proteins | H2O + GTP + PAS_chr1-1_0127_M8 → Phosphate + H+ + GDP + PAS_chr1-1_0127_M8_COP_coated | endoplasmic reticulum | - | - | -
PAS_chr1-1_0127_COPII_normal_ERGL1A_sec_Sec12p_Sar1p_Shl23p_Lst1p_Erv29p_Bet1p_Bos1p_complex: PAS_chr1-1_0127_M8_s_COPII_normal_ERGL1A_sec_Sec12p_Sar1p_Shl23p_Lst1p_Erv29p_Bet1p_Bos1p_complex Pre budding complex forming for soluble proteins | H2O + GTP + PAS_chr1-1_0127_M8 → Phosphate + H+ + GDP + PAS_chr1-1_0127_M8_COP_coated | endoplasmic reticulum | - | - | -
PAS_chr1-1_0127_misfold_ERAD_sec_Kar2p_complex: PAS chr1-1 0127 M9 ERAD misfold sec Kar2p complex | 10 ATP + 10 H2O + PAS_chr1-1_0127_M9 → 10 ADP + 10 Phosphate + 10 H+ + PAS_chr1-1_0127_M9_misf | endoplasmic reticulum | - | - | -
PAS_chr1-1_0127_ERAD2B: PAS chr1-1 0127 M9 ERAD2B | PAS_chr1-1_0127_M9_misf → PAS_chr1-1_0127_M9_misf_G1 | endoplasmic reticulum | - | - | -
PAS_chr1-1_0127_ERAD3A_sec_Mns1p_complex: PAS_chr1-1_0127_M9_ER demanosylation_s_ERAD3A_sec_Mns1p_complex | H2O + PAS_chr1-1_0127_M9_misf_G1 → D-Mannose + PAS_chr1-1_0127_M9_misf_G2 | endoplasmic reticulum | - | - | -
PAS_chr1-1_0127_ERAD4A_sec_Mnl1p_Pdi1p_complex: PAS_chr1-1_0127_M9_ERNG_FL_NG_Htm1p_Pdi1P complex ER demanosylation | H2O + PAS_chr1-1_0127_M9_misf_G2 → D-Mannose + PAS_chr1-1_0127_M9_misf_G3 | endoplasmic reticulum | - | - | -
PAS_chr1-1_0127_ERAD5B: PAS chr1-1 0127 M9 GPImisfoldII | PAS_chr1-1_0127_M9_misf_G3 → PAS_chr1-1_0127_M9_misf_G4 | endoplasmic reticulum | - | - | -
PAS_chr1-1_0127_ERADL_sec_Ubc6p_Ubc7p_Yos9p_Hrd1p_Hrd3p_Der1p_Usa1p_complex: PAS_chr1-1_0127_M9_Survaliancecplx formation of misfoled protein_Yos9p_Hrd3p_Hrd1p_Usa1p_Der1p | PAS_chr1-1_0127_M9_misf_G4 → PAS_chr1-1_0127_M9_misf_G5 | endoplasmic reticulum | - | - | -
PAS_chr1-1_0127_cycle_accumulation: PAS chr1-1 0127 M9 cycle accumulation | PAS_chr1-1_0127_M9_misf → PAS_chr1-1_0127_M9_misf2 | endoplasmic reticulum | - | - | -
PAS_chr1-1_0127_cycle_accumulation_sec_acc_Kar2p_complex: PAS chr1-1 0127 M9 cycle accumulation sec acc kar2p complex | 100 ATP + 100 H2O + PAS_chr1-1_0127_M9_misf2 → 100 ADP + 100 Phosphate + 100 H+ + PAS_chr1-1_0127_M9_misfolding_acc | endoplasmic reticulum | - | - | -
PAS_chr1-1_0203_ERNG_NG_sec_OSTC_complex: PAS_chr1-1_0203_ERNG_NG_OSTC_complex ER N-glycosylation | (Glc)3(GlcNAc)2(Man)9(PP-Dol)1 + PAS_chr1-1_0203 → Dolichyl phosphate + PAS_chr1-1_0203_G3M9 | endoplasmic reticulum | - | - | -
PAS_chr1-1_0203_ERNG_FLI_NG_sec_Cwh41p_complex: PAS_chr1-1_0203_ERNG_FLI_NG_Cwh41p_complex ER Glycan trimming I | H2O + PAS_chr1-1_0203_G3M9 → D-Glucose + PAS_chr1-1_0203_G2M9 | endoplasmic reticulum | - | - | -
PAS_chr1-1_0203_ERNG_FLII_NG_sec_Rot2p_complex: PAS_chr1-1_0203_ERNG_FLII_NG_Rot2p_complex ER Glycan trimming II | H2O + PAS_chr1-1_0203_G2M9 → D-Glucose + PAS_chr1-1_0203_G1M9 | endoplasmic reticulum | - | - | -
PAS_chr1-1_0203_ERNG_FLIII_NG_sec_Rot2p_complex: PAS_chr1-1_0203_ERNG_FLIII_NG_Rot2p_complex ER Glycan trimming III | H2O + PAS_chr1-1_0203_G1M9 → D-Glucose + PAS_chr1-1_0203_M9 | endoplasmic reticulum | - | - | -
PAS_chr1-1_0203_ERNG_FLIV_NG_sec_Mns1p_complex: PAS_chr1-1_0203_ERNG_FLIV_NG_Mns1p_complex ER demanosylation I | H2O + PAS_chr1-1_0203_M9 → D-Mannose + PAS_chr1-1_0203_M8 | endoplasmic reticulum | - | - | -
PAS_chr1-1_0203_COPII_TransM_ERGL1B_sec_Sec12p_Sar1p_Sec23p_Sec24p_Bet1p_Bos1p_complex: PAS_chr1-1_0203_M8_COPII_TransM_ERGL1B_sec_Sec12p_Sar1p_Sec23p_Sec24p_Bet1p_Bos1p_complex Pre budding complex forming for soluble proteins | H2O + GTP + PAS_chr1-1_0203_M8 → Phosphate + H+ + GDP + PAS_chr1-1_0203_M8_COP_coated | endoplasmic reticulum | - | - | -
PAS_chr1-1_0203_COPII_TransM_ERGL1B_sec_Sec12p_Sar1p_Shl23p_Lst1p_Bet1p_Bos1p_complex: PAS_chr1-1_0203_M8_COPII_TransM_ERGL1B_sec_Sec12p_Sar1p_Shl23p_Lst1p_Bet1p_Bos1p_complex Pre budding complex forming for soluble proteins | H2O + GTP + PAS_chr1-1_0203_M8 → Phosphate + H+ + GDP + PAS_chr1-1_0203_M8_COP_coated | endoplasmic reticulum | - | - | -
PAS_chr1-1_0203_misfold_ERAD_sec_Kar2p_complex: PAS chr1-1 0203 M9 ERAD misfold sec Kar2p complex | 15 ATP + 15 H2O + PAS_chr1-1_0203_M9 → 15 ADP + 15 Phosphate + 15 H+ + PAS_chr1-1_0203_M9_misf | endoplasmic reticulum | - | - | -
PAS_chr1-1_0203_ERAD2B: PAS chr1-1 0203 M9 ERAD2B | PAS_chr1-1_0203_M9_misf → PAS_chr1-1_0203_M9_misf_G1 | endoplasmic reticulum | - | - | -
PAS_chr1-1_0203_ERAD3A_sec_Mns1p_complex: PAS_chr1-1_0203_M9_ER demanosylation_s_ERAD3A_sec_Mns1p_complex | H2O + PAS_chr1-1_0203_M9_misf_G1 → D-Mannose + PAS_chr1-1_0203_M9_misf_G2 | endoplasmic reticulum | - | - | -
PAS_chr1-1_0203_ERAD4A_sec_Mnl1p_Pdi1p_complex: PAS_chr1-1_0203_M9_ERNG_FL_NG_Htm1p_Pdi1P complex ER demanosylation | H2O + PAS_chr1-1_0203_M9_misf_G2 → D-Mannose + PAS_chr1-1_0203_M9_misf_G3 | endoplasmic reticulum | - | - | -
PAS_chr1-1_0203_ERAD5B: PAS chr1-1 0203 M9 GPImisfoldII | PAS_chr1-1_0203_M9_misf_G3 → PAS_chr1-1_0203_M9_misf_G4 | endoplasmic reticulum | - | - | -
PAS_chr1-1_0203_ERADL_sec_Ubc6p_Ubc7p_Yos9p_Hrd1p_Hrd3p_Der1p_Usa1p_complex: PAS_chr1-1_0203_M9_Survaliancecplx formation of misfoled protein_Yos9p_Hrd3p_Hrd1p_Usa1p_Der1p | PAS_chr1-1_0203_M9_misf_G4 → PAS_chr1-1_0203_M9_misf_G5 | endoplasmic reticulum | - | - | -
PAS_chr1-1_0203_cycle_accumulation: PAS chr1-1 0203 M9 cycle accumulation | PAS_chr1-1_0203_M9_misf → PAS_chr1-1_0203_M9_misf2 | endoplasmic reticulum | - | - | -
PAS_chr1-1_0203_cycle_accumulation_sec_acc_Kar2p_complex: PAS chr1-1 0203 M9 cycle accumulation sec acc kar2p complex | 150 ATP + 150 H2O + PAS_chr1-1_0203_M9_misf2 → 150 ADP + 150 Phosphate + 150 H+ + PAS_chr1-1_0203_M9_misfolding_acc | endoplasmic reticulum | - | - | -
PAS_chr1-1_0220_ERNG_NG_sec_OSTC_complex: PAS_chr1-1_0220_OG_M1_ERNG_NG_OSTC_complex ER N-glycosylation | 3 (Glc)3(GlcNAc)2(Man)9(PP-Dol)1 + PAS_chr1-1_0220_OG_M1 → 3 Dolichyl phosphate + PAS_chr1-1_0220_OG_M1_G3M9 | endoplasmic reticulum | - | - | -
PAS_chr1-1_0220_ERNG_FLI_NG_sec_Cwh41p_complex: PAS_chr1-1_0220_OG_M1_ERNG_FLI_NG_Cwh41p_complex ER Glycan trimming I | 3 H2O + PAS_chr1-1_0220_OG_M1_G3M9 → 3 D-Glucose + PAS_chr1-1_0220_OG_M1_G2M9 | endoplasmic reticulum | - | - | -
PAS_chr1-1_0220_ERNG_FLII_NG_sec_Rot2p_complex: PAS_chr1-1_0220_OG_M1_ERNG_FLII_NG_Rot2p_complex ER Glycan trimming II | 3 H2O + PAS_chr1-1_0220_OG_M1_G2M9 → 3 D-Glucose + PAS_chr1-1_0220_OG_M1_G1M9 | endoplasmic reticulum | - | - | -
PAS_chr1-1_0220_ERNG_FLIII_NG_sec_Rot2p_complex: PAS_chr1-1_0220_OG_M1_ERNG_FLIII_NG_Rot2p_complex ER Glycan trimming III | 3 H2O + PAS_chr1-1_0220_OG_M1_G1M9 → 3 D-Glucose + PAS_chr1-1_0220_OG_M1_M9 | endoplasmic reticulum | - | - | -
PAS_chr1-1_0220_ERNG_FLIV_NG_sec_Mns1p_complex: PAS_chr1-1_0220_OG_M1_ERNG_FLIV_NG_Mns1p_complex ER demanosylation I | 3 H2O + PAS_chr1-1_0220_OG_M1_M9 → 3 D-Mannose + PAS_chr1-1_0220_OG_M1_M8 | endoplasmic reticulum | - | - | -
PAS_chr1-1_0220_COPII_TransM_ERGL1B_sec_Sec12p_Sar1p_Sec23p_Sec24p_Bet1p_Bos1p_complex: PAS_chr1-1_0220_OG_M1_M8_COPII_TransM_ERGL1B_sec_Sec12p_Sar1p_Sec23p_Sec24p_Bet1p_Bos1p_complex Pre budding complex forming for soluble proteins | H2O + GTP + PAS_chr1-1_0220_OG_M1_M8 → Phosphate + H+ + GDP + PAS_chr1-1_0220_OG_M1_M8_COP_coated | endoplasmic reticulum | - | - | -
PAS_chr1-1_0220_COPII_TransM_ERGL1B_sec_Sec12p_Sar1p_Shl23p_Lst1p_Bet1p_Bos1p_complex: PAS_chr1-1_0220_OG_M1_M8_COPII_TransM_ERGL1B_sec_Sec12p_Sar1p_Shl23p_Lst1p_Bet1p_Bos1p_complex Pre budding complex forming for soluble proteins | H2O + GTP + PAS_chr1-1_0220_OG_M1_M8 → Phosphate + H+ + GDP + PAS_chr1-1_0220_OG_M1_M8_COP_coated | endoplasmic reticulum | - | - | -
PAS_chr1-1_0220_misfold_ERAD_sec_Kar2p_complex: PAS chr1-1 0220 OG M1 M9 ERAD misfold sec Kar2p complex | 41 ATP + 41 H2O + PAS_chr1-1_0220_OG_M1_M9 → 41 ADP + 41 Phosphate + 41 H+ + PAS_chr1-1_0220_OG_M1_M9_misf | endoplasmic reticulum | - | - | -
PAS_chr1-1_0220_ERAD2B: PAS chr1-1 0220 OG M1 M9 ERAD2B | PAS_chr1-1_0220_OG_M1_M9_misf → PAS_chr1-1_0220_OG_M1_M9_misf_G1 | endoplasmic reticulum | - | - | -
PAS_chr1-1_0220_ERAD3A_sec_Mns1p_complex: PAS_chr1-1_0220_OG_M1_M9_ER demanosylation_s_ERAD3A_sec_Mns1p_complex | 3 H2O + PAS_chr1-1_0220_OG_M1_M9_misf_G1 → 3 D-Mannose + PAS_chr1-1_0220_OG_M1_M9_misf_G2 | endoplasmic reticulum | - | - | -
PAS_chr1-1_0220_ERAD4A_sec_Mnl1p_Pdi1p_complex: PAS_chr1-1_0220_OG_M1_M9_ERNG_FL_NG_Htm1p_Pdi1P complex ER demanosylation | 3 H2O + PAS_chr1-1_0220_OG_M1_M9_misf_G2 → 3 D-Mannose + PAS_chr1-1_0220_OG_M1_M9_misf_G3 | endoplasmic reticulum | - | - | -
PAS_chr1-1_0220_ERAD5B: PAS chr1-1 0220 OG M1 M9 GPImisfoldII | PAS_chr1-1_0220_OG_M1_M9_misf_G3 → PAS_chr1-1_0220_OG_M1_M9_misf_G4 | endoplasmic reticulum | - | - | -
PAS_chr1-1_0220_ERADL_sec_Ubc6p_Ubc7p_Yos9p_Hrd1p_Hrd3p_Der1p_Usa1p_complex: PAS_chr1-1_0220_OG_M1_M9_Survaliancecplx formation of misfoled protein_Yos9p_Hrd3p_Hrd1p_Usa1p_Der1p | PAS_chr1-1_0220_OG_M1_M9_misf_G4 → PAS_chr1-1_0220_OG_M1_M9_misf_G5 | endoplasmic reticulum | - | - | -
PAS_chr1-1_0220_cycle_accumulation: PAS chr1-1 0220 OG M1 M9 cycle accumulation | PAS_chr1-1_0220_OG_M1_M9_misf → PAS_chr1-1_0220_OG_M1_M9_misf2 | endoplasmic reticulum | - | - | -
PAS_chr1-1_0220_cycle_accumulation_sec_acc_Kar2p_complex: PAS chr1-1 0220 OG M1 M9 cycle accumulation sec acc kar2p complex | 410 ATP + 410 H2O + PAS_chr1-1_0220_OG_M1_M9_misf2 → 410 ADP + 410 Phosphate + 410 H+ + PAS_chr1-1_0220_OG_M1_M9_misfolding_acc | endoplasmic reticulum | - | - | -
PAS_chr1-1_0287_ERNG_NG_sec_OSTC_complex: PAS_chr1-1_0287_ERNG_NG_OSTC_complex ER N-glycosylation | 2 (Glc)3(GlcNAc)2(Man)9(PP-Dol)1 + PAS_chr1-1_0287 → 2 Dolichyl phosphate + PAS_chr1-1_0287_G3M9 | endoplasmic reticulum | - | - | -
PAS_chr1-1_0287_ERNG_FLI_NG_sec_Cwh41p_complex: PAS_chr1-1_0287_ERNG_FLI_NG_Cwh41p_complex ER Glycan trimming I | 2 H2O + PAS_chr1-1_0287_G3M9 → 2 D-Glucose + PAS_chr1-1_0287_G2M9 | endoplasmic reticulum | - | - | -
PAS_chr1-1_0287_ERNG_FLII_NG_sec_Rot2p_complex: PAS_chr1-1_0287_ERNG_FLII_NG_Rot2p_complex ER Glycan trimming II | 2 H2O + PAS_chr1-1_0287_G2M9 → 2 D-Glucose + PAS_chr1-1_0287_G1M9 | endoplasmic reticulum | - | - | -
PAS_chr1-1_0287_ERNG_FLIII_NG_sec_Rot2p_complex: PAS_chr1-1_0287_ERNG_FLIII_NG_Rot2p_complex ER Glycan trimming III | 2 H2O + PAS_chr1-1_0287_G1M9 → 2 D-Glucose + PAS_chr1-1_0287_M9 | endoplasmic reticulum | - | - | -
PAS_chr1-1_0287_ERNG_FLIV_NG_sec_Mns1p_complex: PAS_chr1-1_0287_ERNG_FLIV_NG_Mns1p_complex ER demanosylation I | 2 H2O + PAS_chr1-1_0287_M9 → 2 D-Mannose + PAS_chr1-1_0287_M8 | endoplasmic reticulum | - | - | -
PAS_chr1-1_0287_COPII_TransM_ERGL1B_sec_Sec12p_Sar1p_Sec23p_Sec24p_Bet1p_Bos1p_complex: PAS_chr1-1_0287_M8_COPII_TransM_ERGL1B_sec_Sec12p_Sar1p_Sec23p_Sec24p_Bet1p_Bos1p_complex Pre budding complex forming for soluble proteins | H2O + GTP + PAS_chr1-1_0287_M8 → Phosphate + H+ + GDP + PAS_chr1-1_0287_M8_COP_coated | endoplasmic reticulum | - | - | -
PAS_chr1-1_0287_COPII_TransM_ERGL1B_sec_Sec12p_Sar1p_Shl23p_Lst1p_Bet1p_Bos1p_complex: PAS_chr1-1_0287_M8_COPII_TransM_ERGL1B_sec_Sec12p_Sar1p_Shl23p_Lst1p_Bet1p_Bos1p_complex Pre budding complex forming for soluble proteins | H2O + GTP + PAS_chr1-1_0287_M8 → Phosphate + H+ + GDP + PAS_chr1-1_0287_M8_COP_coated | endoplasmic reticulum | - | - | -
PAS_chr1-1_0287_misfold_ERAD_sec_Kar2p_complex: PAS chr1-1 0287 M9 ERAD misfold sec Kar2p complex | 13 ATP + 13 H2O + PAS_chr1-1_0287_M9 → 13 ADP + 13 Phosphate + 13 H+ + PAS_chr1-1_0287_M9_misf | endoplasmic reticulum | - | - | -
PAS_chr1-1_0287_ERAD2B: PAS chr1-1 0287 M9 ERAD2B | PAS_chr1-1_0287_M9_misf → PAS_chr1-1_0287_M9_misf_G1 | endoplasmic reticulum | - | - | -
PAS_chr1-1_0287_ERAD3A_sec_Mns1p_complex: PAS_chr1-1_0287_M9_ER demanosylation_s_ERAD3A_sec_Mns1p_complex | 2 H2O + PAS_chr1-1_0287_M9_misf_G1 → 2 D-Mannose + PAS_chr1-1_0287_M9_misf_G2 | endoplasmic reticulum | - | - | -
PAS_chr1-1_0287_ERAD4A_sec_Mnl1p_Pdi1p_complex: PAS_chr1-1_0287_M9_ERNG_FL_NG_Htm1p_Pdi1P complex ER demanosylation | 2 H2O + PAS_chr1-1_0287_M9_misf_G2 → 2 D-Mannose + PAS_chr1-1_0287_M9_misf_G3 | endoplasmic reticulum | - | - | -
PAS_chr1-1_0287_ERAD5B: PAS chr1-1 0287 M9 GPImisfoldII | PAS_chr1-1_0287_M9_misf_G3 → PAS_chr1-1_0287_M9_misf_G4 | endoplasmic reticulum | - | - | -
PAS_chr1-1_0287_ERADL_sec_Ubc6p_Ubc7p_Yos9p_Hrd1p_Hrd3p_Der1p_Usa1p_complex: PAS_chr1-1_0287_M9_Survaliancecplx formation of misfoled protein_Yos9p_Hrd3p_Hrd1p_Usa1p_Der1p | PAS_chr1-1_0287_M9_misf_G4 → PAS_chr1-1_0287_M9_misf_G5 | endoplasmic reticulum | - | - | -
PAS_chr1-1_0287_cycle_accumulation: PAS chr1-1 0287 M9 cycle accumulation | PAS_chr1-1_0287_M9_misf → PAS_chr1-1_0287_M9_misf2 | endoplasmic reticulum | - | - | -
PAS_chr1-1_0287_cycle_accumulation_sec_acc_Kar2p_complex: PAS chr1-1 0287 M9 cycle accumulation sec acc kar2p complex | 130 ATP + 130 H2O + PAS_chr1-1_0287_M9_misf2 → 130 ADP + 130 Phosphate + 130 H+ + PAS_chr1-1_0287_M9_misfolding_acc | endoplasmic reticulum | - | - | -
PAS_chr1-1_0341_ERNG_NG_sec_OSTC_complex: PAS_chr1-1_0341_ERNG_NG_OSTC_complex ER N-glycosylation | (Glc)3(GlcNAc)2(Man)9(PP-Dol)1 + PAS_chr1-1_0341 → Dolichyl phosphate + PAS_chr1-1_0341_G3M9 | endoplasmic reticulum | - | - | -
PAS_chr1-1_0341_ERNG_FLI_NG_sec_Cwh41p_complex: PAS_chr1-1_0341_ERNG_FLI_NG_Cwh41p_complex ER Glycan trimming I | H2O + PAS_chr1-1_0341_G3M9 → D-Glucose + PAS_chr1-1_0341_G2M9 | endoplasmic reticulum | - | - | -
PAS_chr1-1_0341_ERNG_FLII_NG_sec_Rot2p_complex: PAS_chr1-1_0341_ERNG_FLII_NG_Rot2p_complex ER Glycan trimming II | H2O + PAS_chr1-1_0341_G2M9 → D-Glucose + PAS_chr1-1_0341_G1M9 | endoplasmic reticulum | - | - | -
PAS_chr1-1_0341_ERNG_FLIII_NG_sec_Rot2p_complex: PAS_chr1-1_0341_ERNG_FLIII_NG_Rot2p_complex ER Glycan trimming III | H2O + PAS_chr1-1_0341_G1M9 → D-Glucose + PAS_chr1-1_0341_M9 | endoplasmic reticulum | - | - | -
PAS_chr1-1_0341_ERNG_FLIV_NG_sec_Mns1p_complex: PAS_chr1-1_0341_ERNG_FLIV_NG_Mns1p_complex ER demanosylation I | H2O + PAS_chr1-1_0341_M9 → D-Mannose + PAS_chr1-1_0341_M8 | endoplasmic reticulum | - | - | -
PAS_chr1-1_0341_COPII_TransM_ERGL1B_sec_Sec12p_Sar1p_Sec23p_Sec24p_Bet1p_Bos1p_complex: PAS_chr1-1_0341_M8_COPII_TransM_ERGL1B_sec_Sec12p_Sar1p_Sec23p_Sec24p_Bet1p_Bos1p_complex Pre budding complex forming for soluble proteins | H2O + GTP + PAS_chr1-1_0341_M8 → Phosphate + H+ + GDP + PAS_chr1-1_0341_M8_COP_coated | endoplasmic reticulum | - | - | -
PAS_chr1-1_0341_COPII_TransM_ERGL1B_sec_Sec12p_Sar1p_Shl23p_Lst1p_Bet1p_Bos1p_complex: PAS_chr1-1_0341_M8_COPII_TransM_ERGL1B_sec_Sec12p_Sar1p_Shl23p_Lst1p_Bet1p_Bos1p_complex Pre budding complex forming for soluble proteins | H2O + GTP + PAS_chr1-1_0341_M8 → Phosphate + H+ + GDP + PAS_chr1-1_0341_M8_COP_coated | endoplasmic reticulum | - | - | -
PAS_chr1-1_0341_misfold_ERAD_sec_Kar2p_complex: PAS chr1-1 0341 M9 ERAD misfold sec Kar2p complex | 13 ATP + 13 H2O + PAS_chr1-1_0341_M9 → 13 ADP + 13 Phosphate + 13 H+ + PAS_chr1-1_0341_M9_misf | endoplasmic reticulum | - | - | -
PAS_chr1-1_0341_ERAD2B: PAS chr1-1 0341 M9 ERAD2B | PAS_chr1-1_0341_M9_misf → PAS_chr1-1_0341_M9_misf_G1 | endoplasmic reticulum | - | - | -
PAS_chr1-1_0341_ERAD3A_sec_Mns1p_complex: PAS_chr1-1_0341_M9_ER demanosylation_s_ERAD3A_sec_Mns1p_complex | H2O + PAS_chr1-1_0341_M9_misf_G1 → D-Mannose + PAS_chr1-1_0341_M9_misf_G2 | endoplasmic reticulum | - | - | -
PAS_chr1-1_0341_ERAD4A_sec_Mnl1p_Pdi1p_complex: PAS_chr1-1_0341_M9_ERNG_FL_NG_Htm1p_Pdi1P complex ER demanosylation | H2O + PAS_chr1-1_0341_M9_misf_G2 → D-Mannose + PAS_chr1-1_0341_M9_misf_G3 | endoplasmic reticulum | - | - | -
PAS_chr1-1_0341_ERAD5B: PAS chr1-1 0341 M9 GPImisfoldII | PAS_chr1-1_0341_M9_misf_G3 → PAS_chr1-1_0341_M9_misf_G4 | endoplasmic reticulum | - | - | -
PAS_chr1-1_0341_ERADL_sec_Ubc6p_Ubc7p_Yos9p_Hrd1p_Hrd3p_Der1p_Usa1p_complex: PAS_chr1-1_0341_M9_Survaliancecplx formation of misfoled protein_Yos9p_Hrd3p_Hrd1p_Usa1p_Der1p | PAS_chr1-1_0341_M9_misf_G4 → PAS_chr1-1_0341_M9_misf_G5 | endoplasmic reticulum | - | - | -
PAS_chr1-1_0341_cycle_accumulation: PAS chr1-1 0341 M9 cycle accumulation | PAS_chr1-1_0341_M9_misf → PAS_chr1-1_0341_M9_misf2 | endoplasmic reticulum | - | - | -
PAS_chr1-1_0341_cycle_accumulation_sec_acc_Kar2p_complex: PAS chr1-1 0341 M9 cycle accumulation sec acc kar2p complex | 130 ATP + 130 H2O + PAS_chr1-1_0341_M9_misf2 → 130 ADP + 130 Phosphate + 130 H+ + PAS_chr1-1_0341_M9_misfolding_acc | endoplasmic reticulum | - | - | -
PAS_chr1-1_0395_ERNG_NG_sec_OSTC_complex: PAS_chr1-1_0395_ERNG_NG_OSTC_complex ER N-glycosylation | (Glc)3(GlcNAc)2(Man)9(PP-Dol)1 + PAS_chr1-1_0395 → Dolichyl phosphate + PAS_chr1-1_0395_G3M9 | endoplasmic reticulum | - | - | -
PAS_chr1-1_0395_ERNG_FLI_NG_sec_Cwh41p_complex: PAS_chr1-1_0395_ERNG_FLI_NG_Cwh41p_complex ER Glycan trimming I | H2O + PAS_chr1-1_0395_G3M9 → D-Glucose + PAS_chr1-1_0395_G2M9 | endoplasmic reticulum | - | - | -
PAS_chr1-1_0395_ERNG_FLII_NG_sec_Rot2p_complex: PAS_chr1-1_0395_ERNG_FLII_NG_Rot2p_complex ER Glycan trimming II | H2O + PAS_chr1-1_0395_G2M9 → D-Glucose + PAS_chr1-1_0395_G1M9 | endoplasmic reticulum | - | - | -
PAS_chr1-1_0395_ERNG_FLIII_NG_sec_Rot2p_complex: PAS_chr1-1_0395_ERNG_FLIII_NG_Rot2p_complex ER Glycan trimming III | H2O + PAS_chr1-1_0395_G1M9 → D-Glucose + PAS_chr1-1_0395_M9 | endoplasmic reticulum | - | - | -
PAS_chr1-1_0395_ERNG_FLIV_NG_sec_Mns1p_complex: PAS_chr1-1_0395_ERNG_FLIV_NG_Mns1p_complex ER demanosylation I | H2O + PAS_chr1-1_0395_M9 → D-Mannose + PAS_chr1-1_0395_M8 | endoplasmic reticulum | - | - | -
PAS_chr1-1_0395_COPII_TransM_ERGL1B_sec_Sec12p_Sar1p_Sec23p_Sec24p_Bet1p_Bos1p_complex: PAS_chr1-1_0395_M8_COPII_TransM_ERGL1B_sec_Sec12p_Sar1p_Sec23p_Sec24p_Bet1p_Bos1p_complex Pre budding complex forming for soluble proteins | H2O + GTP + PAS_chr1-1_0395_M8 → Phosphate + H+ + GDP + PAS_chr1-1_0395_M8_COP_coated | endoplasmic reticulum | - | - | -
PAS_chr1-1_0395_COPII_TransM_ERGL1B_sec_Sec12p_Sar1p_Shl23p_Lst1p_Bet1p_Bos1p_complex: PAS_chr1-1_0395_M8_COPII_TransM_ERGL1B_sec_Sec12p_Sar1p_Shl23p_Lst1p_Bet1p_Bos1p_complex Pre budding complex forming for soluble proteins | H2O + GTP + PAS_chr1-1_0395_M8 → Phosphate + H+ + GDP + PAS_chr1-1_0395_M8_COP_coated | endoplasmic reticulum | - | - | -
PAS_chr1-1_0395_misfold_ERAD_sec_Kar2p_complex: PAS chr1-1 0395 M9 ERAD misfold sec Kar2p complex | 16 ATP + 16 H2O + PAS_chr1-1_0395_M9 → 16 ADP + 16 Phosphate + 16 H+ + PAS_chr1-1_0395_M9_misf | endoplasmic reticulum | - | - | -
PAS_chr1-1_0395_ERAD2B: PAS chr1-1 0395 M9 ERAD2B | PAS_chr1-1_0395_M9_misf → PAS_chr1-1_0395_M9_misf_G1 | endoplasmic reticulum | - | - | -
PAS_chr1-1_0395_ERAD3A_sec_Mns1p_complex: PAS_chr1-1_0395_M9_ER demanosylation_s_ERAD3A_sec_Mns1p_complex | H2O + PAS_chr1-1_0395_M9_misf_G1 → D-Mannose + PAS_chr1-1_0395_M9_misf_G2 | endoplasmic reticulum | - | - | -
PAS_chr1-1_0395_ERAD4A_sec_Mnl1p_Pdi1p_complex: PAS_chr1-1_0395_M9_ERNG_FL_NG_Htm1p_Pdi1P complex ER demanosylation | H2O + PAS_chr1-1_0395_M9_misf_G2 → D-Mannose + PAS_chr1-1_0395_M9_misf_G3 | endoplasmic reticulum | - | - | -
PAS_chr1-1_0395_ERAD5B: PAS chr1-1 0395 M9 GPImisfoldII | PAS_chr1-1_0395_M9_misf_G3 → PAS_chr1-1_0395_M9_misf_G4 | endoplasmic reticulum | - | - | -
PAS_chr1-1_0395_ERADL_sec_Ubc6p_Ubc7p_Yos9p_Hrd1p_Hrd3p_Der1p_Usa1p_complex: PAS_chr1-1_0395_M9_Survaliancecplx formation of misfoled protein_Yos9p_Hrd3p_Hrd1p_Usa1p_Der1p | PAS_chr1-1_0395_M9_misf_G4 → PAS_chr1-1_0395_M9_misf_G5 | endoplasmic reticulum | - | - | -
PAS_chr1-1_0395_cycle_accumulation: PAS chr1-1 0395 M9 cycle accumulation | PAS_chr1-1_0395_M9_misf → PAS_chr1-1_0395_M9_misf2 | endoplasmic reticulum | - | - | -
PAS_chr1-1_0395_cycle_accumulation_sec_acc_Kar2p_complex: PAS chr1-1 0395 M9 cycle accumulation sec acc kar2p complex | 160 ATP + 160 H2O + PAS_chr1-1_0395_M9_misf2 → 160 ADP + 160 Phosphate + 160 H+ + PAS_chr1-1_0395_M9_misfolding_acc | endoplasmic reticulum | - | - | -
PAS_chr1-1_0418_ERNG_NG_sec_OSTC_complex: PAS_chr1-1_0418_ERNG_NG_OSTC_complex ER N-glycosylation | (Glc)3(GlcNAc)2(Man)9(PP-Dol)1 + PAS_chr1-1_0418 → Dolichyl phosphate + PAS_chr1-1_0418_G3M9 | endoplasmic reticulum | - | - | -
PAS_chr1-1_0418_ERNG_FLI_NG_sec_Cwh41p_complex: PAS_chr1-1_0418_ERNG_FLI_NG_Cwh41p_complex ER Glycan trimming I | H2O + PAS_chr1-1_0418_G3M9 → D-Glucose + PAS_chr1-1_0418_G2M9 | endoplasmic reticulum | - | - | -
PAS_chr1-1_0418_ERNG_FLII_NG_sec_Rot2p_complex: PAS_chr1-1_0418_ERNG_FLII_NG_Rot2p_complex ER Glycan trimming II | H2O + PAS_chr1-1_0418_G2M9 → D-Glucose + PAS_chr1-1_0418_G1M9 | endoplasmic reticulum | - | - | -
PAS_chr1-1_0418_ERNG_FLIII_NG_sec_Rot2p_complex: PAS_chr1-1_0418_ERNG_FLIII_NG_Rot2p_complex ER Glycan trimming III | H2O + PAS_chr1-1_0418_G1M9 → D-Glucose + PAS_chr1-1_0418_M9 | endoplasmic reticulum | - | - | -
PAS_chr1-1_0418_ERNG_FLIV_NG_sec_Mns1p_complex: PAS_chr1-1_0418_ERNG_FLIV_NG_Mns1p_complex ER demanosylation I | H2O + PAS_chr1-1_0418_M9 → D-Mannose + PAS_chr1-1_0418_M8 | endoplasmic reticulum | - | - | -
PAS_chr1-1_0418_COPII_TransM_ERGL1B_sec_Sec12p_Sar1p_Sec23p_Sec24p_Bet1p_Bos1p_complex: PAS_chr1-1_0418_M8_COPII_TransM_ERGL1B_sec_Sec12p_Sar1p_Sec23p_Sec24p_Bet1p_Bos1p_complex Pre budding complex forming for soluble proteins | H2O + GTP + PAS_chr1-1_0418_M8 → Phosphate + H+ + GDP + PAS_chr1-1_0418_M8_COP_coated | endoplasmic reticulum | - | - | -
PAS_chr1-1_0418_COPII_TransM_ERGL1B_sec_Sec12p_Sar1p_Shl23p_Lst1p_Bet1p_Bos1p_complex: PAS_chr1-1_0418_M8_COPII_TransM_ERGL1B_sec_Sec12p_Sar1p_Shl23p_Lst1p_Bet1p_Bos1p_complex Pre budding complex forming for soluble proteins | H2O + GTP + PAS_chr1-1_0418_M8 → Phosphate + H+ + GDP + PAS_chr1-1_0418_M8_COP_coated | endoplasmic reticulum | - | - | -
PAS_chr1-1_0418_misfold_ERAD_sec_Kar2p_complex: PAS chr1-1 0418 M9 ERAD misfold sec Kar2p complex | 7 ATP + 7 H2O + PAS_chr1-1_0418_M9 → 7 ADP + 7 Phosphate + 7 H+ + PAS_chr1-1_0418_M9_misf | endoplasmic reticulum | - | - | -
PAS_chr1-1_0418_ERAD2B: PAS chr1-1 0418 M9 ERAD2B | PAS_chr1-1_0418_M9_misf → PAS_chr1-1_0418_M9_misf_G1 | endoplasmic reticulum | - | - | -
PAS_chr1-1_0418_ERAD3A_sec_Mns1p_complex: PAS_chr1-1_0418_M9_ER demanosylation_s_ERAD3A_sec_Mns1p_complex | H2O + PAS_chr1-1_0418_M9_misf_G1 → D-Mannose + PAS_chr1-1_0418_M9_misf_G2 | endoplasmic reticulum | - | - | -
PAS_chr1-1_0418_ERAD4A_sec_Mnl1p_Pdi1p_complex: PAS_chr1-1_0418_M9_ERNG_FL_NG_Htm1p_Pdi1P complex ER demanosylation | H2O + PAS_chr1-1_0418_M9_misf_G2 → D-Mannose + PAS_chr1-1_0418_M9_misf_G3 | endoplasmic reticulum | - | - | -
PAS_chr1-1_0418_ERAD5B: PAS chr1-1 0418 M9 GPImisfoldII | PAS_chr1-1_0418_M9_misf_G3 → PAS_chr1-1_0418_M9_misf_G4 | endoplasmic reticulum | - | - | -
PAS_chr1-1_0418_ERADL_sec_Ubc6p_Ubc7p_Yos9p_Hrd1p_Hrd3p_Der1p_Usa1p_complex: PAS_chr1-1_0418_M9_Survaliancecplx formation of misfoled protein_Yos9p_Hrd3p_Hrd1p_Usa1p_Der1p | PAS_chr1-1_0418_M9_misf_G4 → PAS_chr1-1_0418_M9_misf_G5 | endoplasmic reticulum | - | - | -
PAS_chr1-1_0418_cycle_accumulation: PAS chr1-1 0418 M9 cycle accumulation | PAS_chr1-1_0418_M9_misf → PAS_chr1-1_0418_M9_misf2 | endoplasmic reticulum | - | - | -
PAS_chr1-1_0418_cycle_accumulation_sec_acc_Kar2p_complex: PAS chr1-1 0418 M9 cycle accumulation sec acc kar2p complex | 70 ATP + 70 H2O + PAS_chr1-1_0418_M9_misf2 → 70 ADP + 70 Phosphate + 70 H+ + PAS_chr1-1_0418_M9_misfolding_acc | endoplasmic reticulum | - | - | -
PAS_chr1-1_0420_ERNG_NG_sec_OSTC_complex: PAS_chr1-1_0420_ERNG_NG_OSTC_complex ER N-glycosylation | (Glc)3(GlcNAc)2(Man)9(PP-Dol)1 + PAS_chr1-1_0420 → Dolichyl phosphate + PAS_chr1-1_0420_G3M9 | endoplasmic reticulum | - | - | -
PAS_chr1-1_0420_ERNG_FLI_NG_sec_Cwh41p_complex: PAS_chr1-1_0420_ERNG_FLI_NG_Cwh41p_complex ER Glycan trimming I | H2O + PAS_chr1-1_0420_G3M9 → D-Glucose + PAS_chr1-1_0420_G2M9 | endoplasmic reticulum | - | - | -
PAS_chr1-1_0420_ERNG_FLII_NG_sec_Rot2p_complex: PAS_chr1-1_0420_ERNG_FLII_NG_Rot2p_complex ER Glycan trimming II | H2O + PAS_chr1-1_0420_G2M9 → D-Glucose + PAS_chr1-1_0420_G1M9 | endoplasmic reticulum | - | - | -
PAS_chr1-1_0420_ERNG_FLIII_NG_sec_Rot2p_complex: PAS_chr1-1_0420_ERNG_FLIII_NG_Rot2p_complex ER Glycan trimming III | H2O + PAS_chr1-1_0420_G1M9 → D-Glucose + PAS_chr1-1_0420_M9 | endoplasmic reticulum | - | - | -
PAS_chr1-1_0420_ERNG_FLIV_NG_sec_Mns1p_complex: PAS_chr1-1_0420_ERNG_FLIV_NG_Mns1p_complex ER demanosylation I | H2O + PAS_chr1-1_0420_M9 → D-Mannose + PAS_chr1-1_0420_M8 | endoplasmic reticulum | - | - | -
PAS_chr1-1_0420_COPII_TransM_ERGL1B_sec_Sec12p_Sar1p_Sec23p_Sec24p_Bet1p_Bos1p_complex: PAS_chr1-1_0420_M8_COPII_TransM_ERGL1B_sec_Sec12p_Sar1p_Sec23p_Sec24p_Bet1p_Bos1p_complex Pre budding complex forming for soluble proteins | H2O + GTP + PAS_chr1-1_0420_M8 → Phosphate + H+ + GDP + PAS_chr1-1_0420_M8_COP_coated | endoplasmic reticulum | - | - | -
PAS_chr1-1_0420_COPII_TransM_ERGL1B_sec_Sec12p_Sar1p_Shl23p_Lst1p_Bet1p_Bos1p_complex: PAS_chr1-1_0420_M8_COPII_TransM_ERGL1B_sec_Sec12p_Sar1p_Shl23p_Lst1p_Bet1p_Bos1p_complex Pre budding complex forming for soluble proteins | H2O + GTP + PAS_chr1-1_0420_M8 → Phosphate + H+ + GDP + PAS_chr1-1_0420_M8_COP_coated | endoplasmic reticulum | - | - | -
PAS_chr1-1_0420_misfold_ERAD_sec_Kar2p_complex: PAS chr1-1 0420 M9 ERAD misfold sec Kar2p complex | 7 ATP + 7 H2O + PAS_chr1-1_0420_M9 → 7 ADP + 7 Phosphate + 7 H+ + PAS_chr1-1_0420_M9_misf | endoplasmic reticulum | - | - | -
PAS_chr1-1_0420_ERAD2B: PAS chr1-1 0420 M9 ERAD2B | PAS_chr1-1_0420_M9_misf → PAS_chr1-1_0420_M9_misf_G1 | endoplasmic reticulum | - | - | -
PAS_chr1-1_0420_ERAD3A_sec_Mns1p_complex: PAS_chr1-1_0420_M9_ER demanosylation_s_ERAD3A_sec_Mns1p_complex | H2O + PAS_chr1-1_0420_M9_misf_G1 → D-Mannose + PAS_chr1-1_0420_M9_misf_G2 | endoplasmic reticulum | - | - | -